Cardiolipin Biosynthesis CL(18:0/22:5(7Z,10Z,13Z,16Z,19Z)/16:1(9Z)/22:5(7Z,10Z,13Z,16Z,19Z)) (SMP0069792, PW070806)

Organism: Mus musculus
Category: Metabolic

Reactions
1. NADH + Dihydroxyacetone phosphate + Hydrogen Ion => NAD + Glycerol 3-phosphate; catalyst: Glycerol-3-phosphate dehydrogenase [NAD(+)], cytoplasmic (Gpd1)
2. Stearoyl-CoA + Glycerol 3-phosphate => Coenzyme A + LPA(18:0/0:0); catalyst: Glycerol-3-phosphate acyltransferase 1, mitochondrial (Gpam)
3. Clupanodonoyl-CoA + LPA(18:0/0:0) => Coenzyme A + PA(18:0/22:5(7Z,10Z,13Z,16Z,19Z)); catalyst: 1-acyl-sn-glycerol-3-phosphate acyltransferase epsilon (Agpat5)
4. Transport: PA(18:0/22:5(7Z,10Z,13Z,16Z,19Z)) [Mitochondrial Outer Membrane] => PA(18:0/22:5(7Z,10Z,13Z,16Z,19Z)) [Mitochondrial Inner Membrane]
5. PA(18:0/22:5(7Z,10Z,13Z,16Z,19Z)) + Cytidine triphosphate => CDP-DG(18:0/22:5(7Z,10Z,13Z,16Z,19Z)) + Pyrophosphate; catalyst: Phosphatidate cytidylyltransferase 2 (Cds2); EC 2.7.7.41
6. CDP-DG(18:0/22:5(7Z,10Z,13Z,16Z,19Z)) + Glycerol 3-phosphate => Cytidine monophosphate + PGP(18:0/22:5(7Z,10Z,13Z,16Z,19Z)); catalyst: CDP-diacylglycerol--glycerol-3-phosphate 3-phosphatidyltransferase, mitochondrial (Pgs1); EC 2.7.8.5
7. Water + PGP(18:0/22:5(7Z,10Z,13Z,16Z,19Z)) => PG(18:0/22:5(7Z,10Z,13Z,16Z,19Z)) + Phosphate; catalyst: Phosphatidylglycerophosphatase and protein-tyrosine phosphatase 1 (Ptpmt1)
8. PG(18:0/22:5(7Z,10Z,13Z,16Z,19Z)) + CDP-DG(16:1(9Z)/22:5(7Z,10Z,13Z,16Z,19Z)) => Cytidine monophosphate + CL(18:0/22:5(7Z,10Z,13Z,16Z,19Z)/16:1(9Z)/22:5(7Z,10Z,13Z,16Z,19Z)); catalyst: Cardiolipin synthase (CMP-forming) (Crls1)

Linked pathways
Glycolysis via Dihydroxyacetone phosphate

Proteins
Glycerol-3-phosphate acyltransferase 1, mitochondrial (Gpam, Q61586); Phosphatidylglycerophosphatase and protein-tyrosine phosphatase 1 (Ptpmt1, Q66GT5); CDP-diacylglycerol--glycerol-3-phosphate 3-phosphatidyltransferase, mitochondrial (Pgs1, Q8BHF7); Phosphatidate cytidylyltransferase 2 (Cds2, Q99L43); 1-acyl-sn-glycerol-3-phosphate acyltransferase epsilon (Agpat5, Q9D1E8); Cardiolipin synthase (CMP-forming) (Crls1, Q80ZM8); Glycerol-3-phosphate dehydrogenase [NAD(+)], cytoplasmic (Gpd1, P13707)

Metabolites
CDP-DG(16:1(9Z)/22:5(7Z,10Z,13Z,16Z,19Z)); CDP-DG(18:0/22:5(7Z,10Z,13Z,16Z,19Z)); CL(18:0/22:5(7Z,10Z,13Z,16Z,19Z)/16:1(9Z)/22:5(7Z,10Z,13Z,16Z,19Z)); Clupanodonoyl-CoA; Coenzyme A; Cytidine monophosphate; Cytidine triphosphate; Dihydroxyacetone phosphate; Glycerol 3-phosphate; Hydrogen Ion; LPA(18:0/0:0); NAD; NADH; PA(18:0/22:5(7Z,10Z,13Z,16Z,19Z)); PG(18:0/22:5(7Z,10Z,13Z,16Z,19Z)); PGP(18:0/22:5(7Z,10Z,13Z,16Z,19Z)); Phosphate; Pyrophosphate; Stearoyl-CoA; Water

Summary
Cardiolipin (CL) is an important component of the inner mitochondrial membrane where it constitutes about 20% of the total lipid composition. It is essential for the optimal function of numerous enzymes that are involved in mitochondrial energy metabolism (Wikipedia). Cardiolipin biosynthesis occurs mainly in the mitochondria, but there also exists an alternative synthesis route for CDP-diacylglycerol that takes place in the endoplasmic reticulum. This second route may supplement this pathway. All membrane-localized enzymes are coloured dark green in the image. First, dihydroxyacetone phosphate (or glycerone phosphate) from glycolysis is used by the cytosolic enzyme glycerol-3-phosphate dehydrogenase [NAD(+)] to synthesize sn-glycerol 3-phosphate. Second, the mitochondrial outer membrane enzyme glycerol-3-phosphate acyltransferase esterifies an acyl-group to the sn-1 position of sn-glycerol 3-phosphate to form 1-acyl-sn-glycerol 3-phosphate (lysophosphatidic acid or LPA). Third, the enzyme 1-acyl-sn-glycerol-3-phosphate acyltransferase converts LPA into phosphatidic acid (PA or 1,2-diacyl-sn-glycerol 3-phosphate) by esterifying an acyl-group to the sn-2 position of the glycerol backbone. PA is then transferred to the inner mitochondrial membrane to continue cardiolipin synthesis. Fourth, magnesium-dependent phosphatidate cytidylyltransferase catalyzes the conversion of PA into CDP-diacylglycerol. Fifth, CDP-diacylglycerol--glycerol-3-phosphate 3-phosphatidyltransferase synthesizes phosphatidylglycerophosphate (PGP). Sixth, phosphatidylglycerophosphatase and protein-tyrosine phosphatase dephosphorylates PGP to form phosphatidylglycerol (PG). Last, cardiolipin synthase catalyzes the synthesis of cardiolipin by transferring a phosphatidyl group from a second CDP-diacylglycerol to PG. It requires a divalent metal cation cofactor.